One subsystem of AGORA2 Escherichia coli DEC5D, a genome-scale metabolic model of Escherichia coli DEC5D, version 2.01: 9 reactions and 20 genes.

1. N-acetylglutamate synthase, EC 2.3.1.1
   Acetyl-CoA + L-glutamate => N-acetyl-L-glutamate(2-) + Coenzyme A + proton  (cytosol)
   Genes: 868158.3.3492_1.peg

2. Acetylornithine deacetylase, reversible, EC 3.5.1.14, 3.5.1.16
   N(2)-acetyl-L-ornithine + Water <=> Acetate + Ornithine  (cytosol)
   Genes: 868158.3.1883.peg or 868158.3.2345_10.peg or 868158.3.3326.peg or 868158.3.4097.peg

3. Glycine Amidinotransferase, Cytosolic, EC 2.1.4.1
   L-arginine + Glycine <=> guanidinoacetic acid + Ornithine  (cytosol)
   Genes: BB99_RS01800 or BB99_RS09000 or BB99_RS21770 or BB99_RS17200

4. ornithine carbamoyltransferase, EC 2.1.3.3
   Carbamoyl phosphate + Ornithine <=> L-citrulline + proton + hydrogenphosphate  (cytosol)
   Genes: 868158.3.127_21.peg

5. Ornithine Decarboxylase, EC 4.1.1.17
   proton + Ornithine => Carbon dioxide + Putrescine  (cytosol)
   Genes: (WP_001292415.1 or BB99_RS06650 or BB99_RS18020 or WP_000839816.1) or (WP_001120703.1 or BB99_RS07240)

6. Spermidine Synthase, EC 2.5.1.16
   S-Adenosylmethioninamine + Putrescine => 5-Methylthioadenosine + proton + Spermidine  (cytosol)
   Genes: BB99_RS21235 or WP_000956203.1

7. N-acetyl-g-glutamyl-phosphate reductase, EC 1.2.1.38
   2-acetamido-5-oxopentanoate + Nicotinamide adenine dinucleotide phosphate + hydrogenphosphate <=> N-acetyl-L-gamma-glutamyl phosphate(3-) + proton + Nicotinamide adenine dinucleotide phosphate - reduced  (cytosol)
   Genes: 868158.3.4731.peg

8. L-Glutamate 5-Semialdehyde Dehydratase (Spontaneous)
   L-Glutamate 5-semialdehyde => 1-Pyrroline-5-carboxylate + Water + proton  (cytosol)

9. L-Glutamine:Pyruvate Aminotransferase, EC 2.6.1.15
   L-glutamine + Pyruvate => 2-oxoglutaramate + L-alanine  (cytosol)
   Genes: WP_000069223.1

Subsystem: Urea cycle